Path2Models BMID000000142721: Butirosin and neomycin biosynthesis
Organism: Burkholderia pseudomallei 1026b
3 reactions and 2 genes.
The model assigns no subsystems; reactions are grouped by the KEGG pathway of their KEGG reaction, so a group may be only a fragment of its pathway. Arrows are two-way because the pipeline did not curate directions.

- H(+) + beta-D-glucose 6-phosphate(2-) + ADP <-> ATP + D-glucopyranose in the intracellular. ATP:D-glucose 6-phosphotransferase (EC 2.7.1.1, 2.7.1.2), encoded by BP1026B_I0707.
- 2 H(+) + flavin mononucleotide + NADPH <-> FMNH2 + NADP(+) in the intracellular. FMNH2:NADP+ oxidoreductase (EC 1.5.1.-, 1.5.1.29, 1.5.1.38, 1.5.1.39), encoded by BP1026B_II1519.
- 2 H(+) + NADH(2-) + flavin mononucleotide <-> FMNH2 + NAD(+) in the intracellular. FMNH2:NAD+ oxidoreductase (EC 1.5.1.-, 1.5.1.29, 1.5.1.39, 1.5.1.41, 1.5.1.42), encoded by BP1026B_II1519.

Genes: BP1026B_I0707, BP1026B_II1519